Lactobacillus reuteri strain CECT8605 (Tjmoutinho/Lactobacillus): Peptidoglycan biosynthesis
Organism: Limosilactobacillus reuteri
7 reactions and 4 genes.
The model file names no subsystems; reactions are grouped by the subsystem or pathway that their identifiers have in BiGG, VMH, KEGG or MetaCyc, so a group may be only a fragment of its pathway.

1. UDP-N-acetylmuramoyl-L-alanyl-D-glutamate:L-lysine gamma-ligase (ADP-forming), EC 6.3.2.7
   ATP + L-Lysine + UDP-N-acetylmuramoyl-L-alanyl-D-glutamate <-> ADP + Phosphate + H+ + UDP-N-acetylmuramoyl-L-alanyl-D-glutamyl-L-lysine  (cytosol)
   Genes: 1598_._288_._peg_._1292

2. Undecaprenyl-diphosphate phosphohydrolase, EC 3.6.1.27
   H2O + Bactoprenyl diphosphate -> Phosphate + 2 H+ + Undecaprenylphosphate  (cytosol)

3. UDPMurAc(oyl-L-Ala-D-gamma-Glu-L-Lys-D-Ala-D-Ala):undecaprenyl-phosphate phospho-N-acetylmuramoyl-pentapeptide-transferase, EC 2.7.8.13
   Undecaprenylphosphate + UDPMurAc(oyl-L-Ala-D-gamma-Glu-L-Lys-D-Ala-D-Ala) <-> UMP + MurAc(oyl-L-Ala-D-gamma-Glu-L-Lys-D-Ala-D-Ala)-diphospho- undecaprenol  (cytosol)
   Genes: 1598_._288_._peg_._717

4. UDP-N-acetylmuramoyl-L-alanyl-gamma-D-glutamyl-meso-2,6-diaminopimeloyl-D-alanyl-D-alanine:undecaprenyl-phosphate phospho-N-acetylmuramoyl-pentapeptide-transferase, EC 2.7.8.13
   Undecaprenylphosphate + UDP-N-acetylmuramoyl-L-alanyl-D-glutamyl-6-carboxy-L-lysyl-D-alanyl- D-alanine <-> UMP + Undecaprenyl-diphospho-N-acetylmuramoyl-L-alanyl-D-glutamyl-meso-2-6-diaminopimeloyl-D-alanyl-D-alanine  (cytosol)
   Genes: 1598_._288_._peg_._717

5. UDP-N-acetyl-D-glucosamine:undecaprenyl-diphospho-N-acetylmuramoyl-L-alanyl-gamma-D-glutamyl-meso-2,6-diaminopimeloyl-D-alanyl-D-alanine 4-beta-N-acetylglucosaminlytransferase, EC 2.4.1.227
   UDP-N-acetylglucosamine + Undecaprenyl-diphospho-N-acetylmuramoyl-L-alanyl-D-glutamyl-meso-2-6-diaminopimeloyl-D-alanyl-D-alanine <-> UDP + Undecaprenyl-diphospho-N-acetylmuramoyl--N-acetylglucosamine-L-ala-D-glu-meso-2-6-diaminopimeloyl-D-ala-D-ala  (cytosol)
   Genes: 1598_._288_._peg_._719

6. UDP-N-acetyl-D-glucosamine:N-acetyl-alpha-D-muramyl(oyl-L-Ala-gamma-D-Glu-L-Lys-D-Ala-D-Ala)-diphosphoundecaprenol 4-beta-N-acetylglucosaminlytransferase, EC 2.4.1.227
   UDP-N-acetylglucosamine + MurAc(oyl-L-Ala-D-gamma-Glu-L-Lys-D-Ala-D-Ala)-diphospho- undecaprenol <-> UDP + Undecaprenyl-diphospho-N-acetylmuramoyl-(N-acetylglucosamine)-L-alanyl-gamma-D-glutamyl-L-lysyl-D-alanyl-D-alanine  (cytosol)
   Genes: 1598_._288_._peg_._719

7. Undecaprenyl-diphospho-N-acetylmuramoyl-(N-acetylglucosamine)-L-alanyl-gamma-D-glutamyl-L-lysyl-D-alanyl-D-alanine:ammonia ligase (ADP-forming), EC 6.3.5.-
   ATP + NH3 + Undecaprenyl-diphospho-N-acetylmuramoyl-(N-acetylglucosamine)-L-alanyl-gamma-D-glutamyl-L-lysyl-D-alanyl-D-alanine -> ADP + Phosphate + H+ + Undecaprenyl-diphospho-N-acetylmuramoyl-(N-acetylglucosamine)-L-alanyl-D-isoglutaminyl-L-lysyl-D-alanyl-D-alanine  (cytosol)
   Genes: 1598_._288_._peg_._1284